Folate biosynthesis in Bacteroides ovatus
Subsystem of KBase model GCF_001314995.1, a genome-scale metabolic model of Bacteroides ovatus. It holds 13 reactions and 12 genes.
The model file names no subsystems; reactions are grouped by the subsystem or pathway that their identifiers have in BiGG, VMH, KEGG or MetaCyc, so a group may be only a fragment of its pathway.

reaction | equation | compartment | EC | gene rule | PMID
rxn01257_c0: chorismate:L-glutamine aminotransferase | L-Glutamine + Chorismate <-> L-Glutamate + ADC | cytosol | 2.6.1.85 | Bovatus_RS05950 or Bovatus_RS05950 or Bovatus_RS04195 | -
rxn01603_c0: 7,8-dihydropteroate:L-glutamate ligase (ADP-forming) | ATP + L-Glutamate + Dihydropteroate -> ADP + Phosphate + H+ + Dihydrofolate | cytosol | 6.3.2.12, 6.3.2.17 | Bovatus_RS06625 | -
rxn00689_c0: Tetrahydrofolate:L-glutamate gamma-ligase (ADP-forming) | ATP + L-Glutamate + Tetrahydrofolate -> ADP + Phosphate + H+ + THF-L-glutamate | cytosol | 6.3.2.17 | Bovatus_RS06625 | -
rxn03841_c0: 4-amino-4-deoxychorismate pyruvate-lyase | ADC -> Pyruvate + H+ + ABEE | cytosol | 4.1.3.38 | Bovatus_RS04190 | -
rxn02201_c0: 2-amino-4-hydroxy-6-hydroxymethyl-7,8-dihydropteridine-diphosphate:4-aminobenzoate 2-amino-4-hydroxydihydropteridine-6-methenyltransferase | ABEE + 2-Amino-4-hydroxy-6-hydroxymethyl-7-8-dihydropteridinediphosphate -> PPi + H+ + Dihydropteroate | cytosol | 2.5.1.15 | folP | -
rxn02200_c0: 2-amino-4-hydroxy-6-hydroxymethyl-7,8-dihydropteridine:4-aminobenzoate 2-amino-4-hydroxydihydropteridine-6-methenyltransferase | ABEE + 6-hydroxymethyl dihydropterin <-> H2O + Dihydropteroate | cytosol | 2.5.1.15 | folP | -
rxn00302_c0: GTP 8,9-hydrolase | H2O + GTP -> Formamidopyrimidine nucleoside triphosphate | cytosol | 3.5.4.16 | folE | -
rxn03419_c0: formamidopyrimidine nucleoside triphosphate amidohydrolase | H2O + Formamidopyrimidine nucleoside triphosphate <-> Formate + H+ + 2,5-Diaminopyrimidine nucleoside triphosphate | cytosol | 3.5.4.16 | folE | -
rxn03421_c0: 2,5-Diaminopyrimidine nucleoside triphosphate mutase | 2,5-Diaminopyrimidine nucleoside triphosphate <-> 2,5-Diamino-6-(5'-triphosphoryl-3',4'-trihydroxy-2'-oxopentyl)- amino-4-oxopyrimidine | cytosol | 3.5.4.16 | folE | -
rxn03174_c0: 2-Amino-4-hydroxy-6-(erythro-1,2,3-trihydroxypropyl) dihydropteridine triphosphate hydrolase | 2,5-Diamino-6-(5'-triphosphoryl-3',4'-trihydroxy-2'-oxopentyl)- amino-4-oxopyrimidine -> H2O + 7,8-Dihydroneopterin 3'-triphosphate | cytosol | 3.5.4.16 | folE | -
rxn03167_c0: 2-Amino-4-hydroxy-6-(erythro-1,2,3-trihydroxypropyl) dihydropteridine triphosphate phosphohydrolase (alkaline optimum) | 3 H2O + 7,8-Dihydroneopterin 3'-triphosphate -> 3 Phosphate + 3 H+ + Dihydroneopterin | cytosol | 3.1.3.1 | Bovatus_RS15640 and Bovatus_RS22600 and Bovatus_RS18600 | -
rxn02504_c0: 2-amino-4-hydroxy-6-(D-erythro-1,2,3-trihydroxypropyl)-7,8-dihydropteridine glycolaldehyde-lyase | Dihydroneopterin <-> Glycolaldehyde + 6-hydroxymethyl dihydropterin | cytosol | 4.1.2.25 | folB | -
rxn02503_c0: ATP:2-amino-4-hydroxy-6-hydroxymethyl-7,8-dihydropteridine 6'-pyrophosphotransferase | ATP + 6-hydroxymethyl dihydropterin <-> AMP + H+ + 2-Amino-4-hydroxy-6-hydroxymethyl-7-8-dihydropteridinediphosphate | cytosol | 2.7.6.3 | folK and Bovatus_RS04285 | -